Nitrogen metabolism in Escherichia coli H252
Subsystem of AGORA2 Escherichia coli H252, a genome-scale metabolic model of Escherichia coli H252, version 2.01. It holds 4 reactions and 4 genes.

reaction | equation | compartment | EC | gene rule | PMID
NADH:hydroxylamine oxidoreductase | H2O + NAD+ + Ammonium <-> 2 H+ + Hydroxylamine + NADH | cytosol | - | ERKG_RS22945 or WP_000458817.1 | -
nitric oxide dioxygenase | NADH + 2 Nitric oxide + 2 O2 -> H+ + NAD+ + 2 Nitrate | cytosol | 1.14.12.17 | 656388.3.4631_88.peg | -
nitric oxide dioxygenase | NADPH + 2 Nitric oxide + 2 O2 -> H+ + NADP+ + 2 Nitrate | cytosol | 1.14.12.17 | 656388.3.4631_88.peg | -
Ureidoglycolate hydrolase | H2O + 2 H+ + (-)-Ureidoglycolate -> CO2 + glyoxylate + 2 Ammonium | cytosol | 3.5.3.19 | ERKG_RS21180 | -

Genes: ERKG_RS22945, WP_000458817.1, 656388.3.4631_88.peg, ERKG_RS21180